One subsystem of Thiobacillus denitrificans ATCC 25259 SEED model (ModelSEED/ProjectNotebooks), a genome-scale metabolic model of Thiobacillus denitrificans ATCC 25259: 13 reactions and 13 genes.

1. (R)-3-Hydroxytetradecanoly-[acyl-carrier-protein]:UDP-N-acetyl-, EC 2.3.1.129
   UDP-N-acetylglucosamine + HMA → UDP-3-O-(beta-hydroxymyristoyl)-N-acetylglucosamine + ACP  (cytosol)
   Genes: peg.104

2. UDP-3-O-acetylglucosamine deacetylase, EC 3.5.1.-
   H2O + UDP-3-O-(beta-hydroxymyristoyl)-N-acetylglucosamine ⇌ Acetate + UDP-3-O-(beta-hydroxymyristoyl)-D-glucosamine  (cytosol)
   Genes: peg.1069

3. UDP-3-O-(3-hydroxymyristoyl)glucosamine acyltransferase, EC 2.3.1.-
   UDP-3-O-(beta-hydroxymyristoyl)-D-glucosamine + HMA → H+ + UDP-2,3-bis(3-hydroxytetradecanoyl)glucosamine + ACP  (cytosol)
   Genes: peg.102

4. UDP-2,3-bis(3-hydroxytetradecanoyl)glucosamine diphosphatase, EC 3.6.1.-
   H2O + UDP-2,3-bis(3-hydroxytetradecanoyl)glucosamine → UMP + Lipid X  (cytosol)
   Genes: peg.2002

5. UDP-2,3-bis(3-hydroxytetradecanoyl)-beta-D-glucosamine:2,3-bis-(3-, EC 2.4.1.182
   UDP-2,3-bis(3-hydroxytetradecanoyl)glucosamine + Lipid X ⇌ UDP + Lipid A disaccharide  (cytosol)
   Genes: peg.105

6. ATP:2,3,2',3'-tetrakis(3-hydroxytetradecanoyl)-D-glucosaminyl-beta-, EC 2.7.1.130
   ATP + Lipid A disaccharide ⇌ ADP + Lipid IV(A)  (cytosol)
   Genes: peg.1508

7. 3-deoxy-D-manno-octulosonic acid transferase, EC 2.-.-.-
   CMP-KDO + Lipid IV(A) ⇌ CMP + KDO-lipid IV(A)  (cytosol)
   Genes: peg.2771

8. 3-deoxy-D-manno-octulosonic acid transferase, EC 2.-.-.-
   CMP-KDO + KDO-lipid IV(A) ⇌ CMP + kdo2-lipid iva  (cytosol)
   Genes: peg.2771

9. Endotoxin Synthesis (lauroyl transferase), EC 2.3.1.-
   kdo2-lipid iva + Dodecanoyl-ACP → Lauroyl-KDO2-lipid IV(A) + ACP  (cytosol)
   Genes: peg.2595 and peg.2596

10. 2-Dehydro-3-deoxy-D-octonate-8-phosphate, EC 2.5.1.55
   H2O + Phosphoenolpyruvate + D-Arabinose5-phosphate → Phosphate + H+ + 3-Deoxy-D-manno-octulosonate8-phosphate  (cytosol)
   Genes: peg.507

11. 3-Deoxy-D-manno-octulosonate-8-phosphate 8-phosphohydrolase, EC 3.1.3.45
   H2O + 3-Deoxy-D-manno-octulosonate8-phosphate → Phosphate + H+ + KDO  (cytosol)
   Genes: peg.263

12. CTP:3-deoxy-D-manno-octulosonate cytidylyltransferase, EC 2.7.7.38
   CTP + KDO → PPi + CMP-KDO  (cytosol)
   Genes: peg.1505

13. D-Arabinose-5-phosphate ketol-isomerase, EC 5.3.1.13
   D-Arabinose5-phosphate ⇌ D-Ribulose5-phosphate  (cytosol)
   Genes: peg.264

Genes: peg.2002, peg.104, peg.2595, peg.2596, peg.1508, peg.507, peg.1505, peg.2771, peg.263, peg.1069, peg.105, peg.264, peg.102

Subsystem: KDO2-Lipid A biosynthesis